One subsystem of L_lactis_NZ9000 (DriesClose/Validation-PaRMMoSaHN), a genome-scale metabolic model of an organism or community that the file does not name: 3 reactions and 1 gene.

reaction | equation | compartment | EC | gene rule | PMID
S-Adenosyl-L-methionine:ethanolamine-phosphate N-methyltransferase | S-Adenosyl-L-methionine + Phosphoethanolamine <-> H+ + S-Adenosyl-homocysteine + N-Methylethanolamine phosphate | cytosol | 2.1.1.103 | KDHFCO_08450 | -
S-Adenosyl-L-methionine:phosphodimethylethanolamine N-methyltransferase | H+ + S-Adenosyl-homocysteine + Phosphocholine -> S-Adenosyl-L-methionine + Phosphodimethylethanolamine | cytosol | 2.1.1.103 | KDHFCO_08450 | -
S-Adenosyl-L-methionine:methylethanolamine phosphate N-methyltransferase | S-Adenosyl-L-methionine + N-Methylethanolamine phosphate -> H+ + S-Adenosyl-homocysteine + Phosphodimethylethanolamine | cytosol | 2.1.1.103 | KDHFCO_08450 | -

Subsystem: choline biosynthesis I